Pseudomonas_aeruginosa_H47921_SEED_model (liaochen1988/Source_code_for_Pseudomonas_Metabolomics_Paper): Alanine, aspartate and glutamate metabolism
Organism: Pseudomonas aeruginosa
18 reactions and 25 genes.
The model file names no subsystems; reactions are grouped by the subsystem or pathway that their identifiers have in BiGG, VMH, KEGG or MetaCyc, so a group may be only a fragment of its pathway.

1. N-Acetyl-L-aspartate amidohydrolase (rxn00345_c0), EC 3.5.1.15
   H2O + N-Acetyl-L-aspartate <-> Acetate + L-Aspartate  (cytosol_0)
   Genes: fig|287.6621.peg.5741

2. L-Aspartic acid:oxygen oxidoreductase (deaminating) (rxn00262_c0), EC 1.4.3.16, 1.4.3.2
   H2O + O2 + L-Aspartate -> NH3 + H2O2 + Oxaloacetate  (cytosol_0)
   Genes: fig|287.6621.peg.4981

3. L-Aspartate:2-oxoglutarate aminotransferase (rxn00260_c0), EC 2.6.1.1
   2-Oxoglutarate + L-Aspartate <-> L-Glutamate + Oxaloacetate  (cytosol_0)
   Genes: fig|287.6621.peg.904 or fig|287.6621.peg.6293 or fig|287.6621.peg.5802 or fig|287.6621.peg.304 or fig|287.6621.peg.4824

4. L glutamine D fructose 6 phosphate isomerase deaminating (rxn00555_c0), EC 2.6.1.16
   L-Glutamine + D-fructose-6-phosphate <-> L-Glutamate + D-Glucosamine phosphate  (cytosol_0)
   Genes: fig|287.6621.peg.2338

5. S 1 pyrroline 5 carboxylate NAD oxidoreductase (rxn00503_c0), EC 1.5.1.12
   2 H2O + NAD + 1-Pyrroline-5-carboxylate <-> NADH + L-Glutamate + H+  (cytosol_0)
   Genes: fig|287.6621.peg.4960

6. L-Glutamate:NAD+ oxidoreductase (deaminating) (rxn00182_c0), EC 1.4.1.2, 1.4.1.3, 1.4.1.4
   H2O + NAD + L-Glutamate <-> NADH + NH3 + 2-Oxoglutarate + H+  (cytosol_0)
   Genes: fig|287.6621.peg.2088

7. 4-Aminobutanoate:2-oxoglutarate aminotransferase (rxn01204_c0), EC 2.6.1.19
   2-Oxoglutarate + GABA <-> L-Glutamate + 4-Oxobutanoate  (cytosol_0)
   Genes: fig|287.6621.peg.302

8. L-Glutamate:ammonia ligase (ADP-forming) (rxn00187_c0), EC 6.3.1.2
   ATP + NH3 + L-Glutamate -> ADP + Phosphate + L-Glutamine + H+  (cytosol_0)
   Genes: fig|287.6621.peg.5953

9. L-aspartate:L-glutamine amido-ligase (AMP-forming) (rxn00416_c0), EC 6.3.5.4
   H2O + ATP + L-Aspartate + L-Glutamine -> PPi + AMP + L-Glutamate + 2 H+ + L-Asparagine  (cytosol_0)
   Genes: fig|287.6621.peg.3568 or fig|287.6621.peg.1668 or fig|287.6621.peg.59 or fig|287.6621.peg.5824

10. L-Glutamate:NADP+ oxidoreductase (deaminating) (rxn00184_c0), EC 1.4.1.3, 1.4.1.4
   H2O + NADP + L-Glutamate <-> NADPH + NH3 + 2-Oxoglutarate + H+  (cytosol_0)
   Genes: fig|287.6621.peg.5387

11. L-Glutamate:NADP+ oxidoreductase (transaminating) (rxn00085_c0), EC 1.4.1.13
   NADP + 2 L-Glutamate <-> NADPH + 2-Oxoglutarate + L-Glutamine + H+  (cytosol_0)
   Genes: fig|287.6621.peg.5867 and fig|287.6621.peg.5866

12. L-Glutamine amidohydrolase (rxn00189_c0), EC 3.5.1.2, 3.5.1.38, 6.3.5.4
   H2O + L-Glutamine -> NH3 + L-Glutamate  (cytosol_0)
   Genes: fig|287.6621.peg.3944

13. Succinate-semialdehyde:NADP+ oxidoreductase (rxn00509_c0), EC 1.2.1.16, 1.2.1.79
   H2O + NADP + 4-Oxobutanoate -> NADPH + Succinate + 2 H+  (cytosol_0)
   Genes: fig|287.6621.peg.5981

14. Succinate-semialdehyde:NAD+ oxidoreductase (rxn00508_c0), EC 1.2.1.16, 1.2.1.24
   H2O + NAD + 4-Oxobutanoate -> NADH + Succinate + 2 H+  (cytosol_0)
   Genes: fig|287.6621.peg.5981

15. L-Citrulline:L-aspartate ligase (AMP-forming) (rxn01434_c0), EC 6.3.4.5
   ATP + L-Aspartate + Citrulline <-> PPi + AMP + 2 H+ + L-Argininosuccinate  (cytosol_0)
   Genes: fig|287.6621.peg.1619

16. 2 Nomega L argininosuccinate arginine lyase fumarate forming (rxn00802_c0), EC 4.3.2.1
   L-Argininosuccinate <-> L-Arginine + Fumarate  (cytosol_0)
   Genes: fig|287.6621.peg.6119

17. L-Aspartate ammonia-lyase (rxn00347_c0), EC 3.5.1.38, 4.3.1.1
   L-Aspartate <-> NH3 + Fumarate  (cytosol_0)
   Genes: fig|287.6621.peg.6291

18. Carbon dioxide ammonia ligase ADP forming carbamate phosphorylating (rxn00113_c0), EC 6.3.4.16, 6.3.4.16-
   H2O + 2 ATP + CO2 + NH3 <-> 2 ADP + Phosphate + 3 H+ + Carbamoylphosphate  (cytosol_0)
   Genes: fig|287.6621.peg.1502

Genes: fig|287.6621.peg.5981, fig|287.6621.peg.4981, fig|287.6621.peg.3568, fig|287.6621.peg.1668, fig|287.6621.peg.59, fig|287.6621.peg.5824, fig|287.6621.peg.6119, fig|287.6621.peg.5741, fig|287.6621.peg.2338, fig|287.6621.peg.4960, fig|287.6621.peg.2088, fig|287.6621.peg.302, fig|287.6621.peg.5953, fig|287.6621.peg.1502, fig|287.6621.peg.3944, fig|287.6621.peg.5387, fig|287.6621.peg.904, fig|287.6621.peg.6293, fig|287.6621.peg.5802, fig|287.6621.peg.304, fig|287.6621.peg.4824, fig|287.6621.peg.1619, fig|287.6621.peg.5867, fig|287.6621.peg.5866, fig|287.6621.peg.6291